Pathway: ABC transporters - Helicobacter pylori PeCan4
KEGG pathway hpc02010
Organism: Helicobacter pylori PeCan4 (Prokaryotes > Bacteria > Campylobacterota > Helicobacter)
Genes are placed on KEGG's reference pathway by orthology. The organism may not use every step.
Class: Environmental Information Processing > Membrane transport

[Interactions and regulation (reference wiring, genes placed by orthology)]
  Molybdate is linked to the complex of HPPC_02280 [modC] + HPPC_02275 [modB] + HPPC_02270 [modA] (relation type not given).
  L-Cystine is linked to the complex of HPPC_04740 [tcyB] + HPPC_04745 [tcyA] (relation type not given).
  Betaine/Choline/L-Proline is linked to the complex of HPPC_04145 [opuA] + HPPC_04140 [opuC] (relation type not given).
  D-Methionine is linked to the complex of HPPC_08050 [metN] + ABC-type transport system + HPPC_07990 [metQ] (relation type not given).
  Dipeptide/Heme/5-Aminolevulinate is linked to the complex of HPPC_01535 [dppF] + HPPC_01530 [dppD] + HPPC_01525 [dppC] + HPPC_01520 [dppB] + HPPC_01515 [dppA] (relation type not given).
  Phospholipid is linked to the complex of HPPC_07165 [mlaF] + HPPC_07170 [mlaE] + HPPC_07160 [mlaD] (relation type not given).

[Genes]
  HPPC_02270: molybdenum ABC transporter ModA [K02020]
  HPPC_02275: molybdenum ABC transporter ModB [K02018]
  HPPC_02280: molybdenum ABC transporter ModD [K02017; EC 7.3.2.5]
  HPPC_04140: osmoprotection protein (proWX) [K05845]
  HPPC_04145: osmoprotection ATP-binding protein [K05847; EC 7.6.2.9]
  HPPC_07160: ABC transport system substrate binding protein [K02067]
  HPPC_07170: putative ABC transport system permease protein [K02066]
  HPPC_07165: ABC transporter ATP-binding protein [K02065]
  HPPC_04745: ABC-type polar amino acid transport,periplasmic component [K02424]
  HPPC_04740: amino acid ABC transporter, permease protein [K10009]
  HPPC_07990: outer membrane protein [K02073]
  ABC-type transport system (HPPC_08055): putative D-and L-methionine transport protein; putative membrane protein [K02072]
  HPPC_08050: DL-methionine transporter ATP-binding subunit [K02071]
  HPPC_01515: dipeptide ABC transporter, periplasmic dipeptide-binding protein (dppA) [K12368]
  HPPC_01520: dipeptide permease protein [K12369]
  HPPC_01525: dipeptide transport system permease protein [K12370]
  HPPC_01530: dipeptide ABC transporter [K12371]
  HPPC_01535: dipeptide transport system atp-binding protein [K12372]
  HPPC_06145: oligopeptide ABC transporter, permease protein [K13894]
